A KEGG organism pathway
Organism: Spirosoma foliorum (Prokaryotes > Bacteria > Bacteroidota > Spirosoma)
Genes are placed on KEGG's reference pathway by orthology. The organism may not use every step.

[Reaction sequence 1]
1) Sedoheptulose 7-phosphate <=> D-glycero-beta-D-manno-Heptose 7-phosphate (R05645, EC 5.3.1.28). Catalysed by D-sedoheptulose 7-phosphate isomerase: H3H32_14190, lpcA (H3H32_32845).
2) D-glycero-beta-D-manno-Heptose 7-phosphate => D-glycero-beta-D-manno-Heptose 1,7-bisphosphate. ATP + D-glycero-beta-D-manno-Heptose 7-phosphate <=> ADP + D-glycero-beta-D-manno-Heptose 1,7-bisphosphate (R05646, EC 2.7.1.167). Catalysed by D-glycero-beta-D-manno-heptose-7-phosphate kinase: H3H32_35015.
3) D-glycero-beta-D-manno-Heptose 1,7-bisphosphate => D-glycero-beta-D-manno-Heptose 1-phosphate. D-glycero-beta-D-manno-Heptose 1,7-bisphosphate + H2O <=> D-glycero-beta-D-manno-Heptose 1-phosphate + Orthophosphate (R05647, EC 3.1.3.82). Catalysed by D-glycero-D-manno-heptose 1,7-bisphosphate phosphatase: H3H32_30235.
4) D-glycero-beta-D-manno-Heptose 1-phosphate => ADP-D-glycero-beta-D-manno-heptose. ATP + D-glycero-beta-D-manno-Heptose 1-phosphate <=> Diphosphate + ADP-D-glycero-beta-D-manno-heptose (R05644, EC 2.7.7.70). Catalysed by D-glycero-beta-D-manno-heptose 1-phosphate adenylyltransferase: rfaE2 (H3H32_22940).
5) ADP-D-glycero-beta-D-manno-heptose <=> ADP-L-glycero-beta-D-manno-heptose (R05176, EC 5.1.3.20). Catalysed by ADP-L-glycero-D-manno-heptose 6-epimerase: rfaD (H3H32_23485).

[Reaction sequence 2]
1) D-Ribulose 5-phosphate => D-Arabinose 5-phosphate. D-Arabinose 5-phosphate <=> D-Ribulose 5-phosphate (R01530, EC 5.3.1.13). Catalysed by arabinose-5-phosphate isomerase: H3H32_33815.
2) D-Arabinose 5-phosphate => 3-Deoxy-D-manno-octulosonate 8-phosphate. 3-Deoxy-D-manno-octulosonate 8-phosphate + Orthophosphate <=> Phosphoenolpyruvate + D-Arabinose 5-phosphate + H2O (R03254, EC 2.5.1.55). Catalysed by 2-dehydro-3-deoxyphosphooctonate aldolase (KDO 8-P synthase): kdsA (H3H32_15145).
3) 3-Deoxy-D-manno-octulosonate 8-phosphate => 3-Deoxy-D-manno-octulosonate. 3-Deoxy-D-manno-octulosonate 8-phosphate + H2O <=> 3-Deoxy-D-manno-octulosonate + Orthophosphate (R03350, EC 3.1.3.45). Catalysed by 3-deoxy-D-manno-octulosonate 8-phosphate phosphatase (KDO 8-P phosphatase): H3H32_15140, H3H32_33255.
4) 3-Deoxy-D-manno-octulosonate => CMP-3-deoxy-D-manno-octulosonate. CTP + 3-Deoxy-D-manno-octulosonate <=> Diphosphate + CMP-3-deoxy-D-manno-octulosonate (R03351, EC 2.7.7.38). Catalysed by 3-deoxy-manno-octulosonate cytidylyltransferase (CMP-KDO synthetase): kdsB (H3H32_15135).

[Reaction sequence 3]
1) D-Glucose 1-phosphate => dTDP-glucose. dTTP + D-Glucose 1-phosphate <=> Diphosphate + dTDP-glucose (R02328, EC 2.7.7.24). Catalysed by glucose-1-phosphate thymidylyltransferase: rfbA (H3H32_32895).
2) dTDP-glucose => dTDP-4-oxo-6-deoxy-D-glucose. dTDP-glucose <=> dTDP-4-oxo-6-deoxy-D-glucose + H2O (R06513, EC 4.2.1.46). Catalysed by dTDP-glucose 4,6-dehydratase: H3H32_23500, rfbB (H3H32_32900).
3) dTDP-4-oxo-6-deoxy-D-glucose <=> dTDP-4-dehydro-beta-L-rhamnose (R06514, EC 5.1.3.13). Catalysed by dTDP-4-dehydrorhamnose 3,5-epimerase: rfbC (H3H32_20905).
4) dTDP-4-dehydro-beta-L-rhamnose => dTDP-L-rhamnose. dTDP-L-rhamnose + NADP+ <=> dTDP-4-dehydro-beta-L-rhamnose + NADPH + H+ (R02777, EC 1.1.1.133). Catalysed by dTDP-4-dehydrorhamnose reductase: H3H32_28125.

[Reaction sequence 4]
1) alpha-D-Glucose => alpha-D-Glucose 6-phosphate. ATP + alpha-D-Glucose <=> ADP + alpha-D-Glucose 6-phosphate (R01786, EC 2.7.1.2). Catalysed by glucokinase: H3H32_02900, H3H32_04750, H3H32_14185, H3H32_29585.
2) alpha-D-Glucose 6-phosphate => D-Glucose 1-phosphate. D-Glucose 1-phosphate <=> alpha-D-Glucose 6-phosphate (R00959, EC 5.4.2.2). Catalysed by phosphoglucomutase: H3H32_19565.
3) D-Glucose 1-phosphate => UDP-glucose. UTP + D-Glucose 1-phosphate <=> Diphosphate + UDP-glucose (R00289, EC 2.7.7.9). Catalysed by UTP--glucose-1-phosphate uridylyltransferase: galU (H3H32_00450), H3H32_02810.

[Reaction sequence 5]
1) D-Fructose 6-phosphate <=> D-Mannose 6-phosphate. D-Mannose 6-phosphate <=> D-Fructose 6-phosphate (R00772, EC 5.3.1.8). Catalysed by mannose-6-phosphate isomerase: H3H32_00810.
2) D-Mannose 6-phosphate <=> D-Mannose 1-phosphate (R01818, EC 5.4.2.8). Catalysed by phosphomannomutase: glmM (H3H32_06065).
3) D-Mannose 1-phosphate => GDP-mannose. GTP + D-Mannose 1-phosphate <=> Diphosphate + GDP-mannose (R00885, EC 2.7.7.13). Catalysed by mannose-1-phosphate guanylyltransferase: H3H32_31565.

[Reaction sequence 6]
1) GDP-mannose => GDP-4-dehydro-6-deoxy-D-mannose. GDP-mannose <=> GDP-4-dehydro-6-deoxy-D-mannose + H2O (R00888, EC 4.2.1.47). Catalysed by GDPmannose 4,6-dehydratase: H3H32_28535, gmd (H3H32_29570).
2) GDP-4-dehydro-6-deoxy-D-mannose => GDP-L-fucose. GDP-L-fucose + NADP+ <=> GDP-4-dehydro-6-deoxy-D-mannose + NADPH + H+ (R05692, EC 1.1.1.271). Catalysed by GDP-L-fucose synthase: H3H32_32250.

[Reaction sequence 7]
1) UDP-glucose => UDP-glucuronate. UDP-glucose + H2O + 2 NAD+ <=> UDP-glucuronate + 2 NADH + 2 H+ (R00286, EC 1.1.1.22). Catalysed by UDPglucose 6-dehydrogenase: H3H32_23505.
2) UDP-glucuronate <=> UDP-D-galacturonate (R01385, EC 5.1.3.6). Catalysed by UDP-glucuronate 4-epimerase: H3H32_03245.

[Reaction sequence 8]
1) UDP-glucose <=> UDP-alpha-D-galactose (R00291, EC 5.1.3.2). Catalysed by UDP-glucose 4-epimerase: galE (H3H32_32905).
2) UDP-alpha-D-galactose <=> UDP-alpha-D-galactofuranose (R00505, EC 5.4.99.9). Catalysed by UDP-galactopyranose mutase: glf (H3H32_26980); UDP-galactopyranose mutase: H3H32_14115.

[Reaction sequence 9 (genes listed for only part of it)]
1) D-Fructose 6-phosphate => D-Glucosamine 6-phosphate. L-Glutamine + D-Fructose 6-phosphate <=> L-Glutamate + D-Glucosamine 6-phosphate (R00768, EC 2.6.1.16). Catalysed by glutamine---fructose-6-phosphate transaminase (isomerizing): glmS (H3H32_24410).
2) D-Glucosamine 6-phosphate => alpha-D-Glucosamine 1-phosphate. Reaction R02060. No gene is listed for this step.
3) alpha-D-Glucosamine 1-phosphate => N-Acetyl-alpha-D-glucosamine 1-phosphate. Reaction R05332. No gene is listed for this step.
4) N-Acetyl-alpha-D-glucosamine 1-phosphate => UDP-N-acetyl-alpha-D-glucosamine. Reaction R00416. No gene is listed for this step.
5) UDP-N-acetyl-alpha-D-glucosamine => UDP-N-acetyl-3-(1-carboxyvinyl)-D-glucosamine. Phosphoenolpyruvate + UDP-N-acetyl-alpha-D-glucosamine <=> UDP-N-acetyl-3-(1-carboxyvinyl)-D-glucosamine + Orthophosphate (R00660, EC 2.5.1.7). Catalysed by UDP-N-acetylglucosamine 1-carboxyvinyltransferase: murA (H3H32_35075).
6) UDP-N-acetyl-3-(1-carboxyvinyl)-D-glucosamine => UDP-N-acetylmuramate. UDP-N-acetylmuramate + NAD+ <=> UDP-N-acetyl-3-(1-carboxyvinyl)-D-glucosamine + NADH + H+ (R03191, EC 1.3.1.98). Catalysed by UDP-N-acetylmuramate dehydrogenase: murB (H3H32_29580). Alternatively: UDP-N-acetylmuramate + NADP+ <=> UDP-N-acetyl-3-(1-carboxyvinyl)-D-glucosamine + NADPH + H+ (R03192, EC 1.3.1.98). Catalysed by UDP-N-acetylmuramate dehydrogenase: murB.

[Reaction sequence 10 (genes listed for only part of it)]
1) Sedoheptulose 7-phosphate <=> D-glycero-alpha-D-manno-Heptose 7-phosphate (R09769, EC 5.3.1.28). Catalysed by D-sedoheptulose 7-phosphate isomerase: H3H32_14190, lpcA.
2) D-glycero-alpha-D-manno-Heptose 7-phosphate => D-glycero-alpha-D-manno-Heptose 1,7-bisphosphate. D-glycero-alpha-D-manno-Heptose 7-phosphate + ATP <=> D-glycero-alpha-D-manno-Heptose 1,7-bisphosphate + ADP (R09770, EC 2.7.1.168). Catalysed by D-glycero-alpha-D-manno-heptose-7-phosphate kinase: H3H32_00445.
3) D-glycero-alpha-D-manno-Heptose 1,7-bisphosphate => D-glycero-alpha-D-manno-Heptose 1-phosphate. D-glycero-alpha-D-manno-Heptose 1,7-bisphosphate + H2O <=> D-glycero-alpha-D-manno-Heptose 1-phosphate + Orthophosphate (R09771, EC 3.1.3.83). Catalysed by D-glycero-D-manno-heptose 1,7-bisphosphate phosphatase: H3H32_30235.
4) D-glycero-alpha-D-manno-Heptose 1-phosphate => GDP-D-glycero-alpha-D-manno-heptose. Reaction R09772. No gene is listed for this step.

[Reaction sequence 11 (genes listed for only part of it)]
1) UDP-N-acetyl-alpha-D-glucosamine => UDP-N-acetyl-2-amino-2-deoxy-D-glucuronate. UDP-N-acetyl-alpha-D-glucosamine + 2 NAD+ + H2O <=> UDP-N-acetyl-2-amino-2-deoxy-D-glucuronate + 2 NADH + 2 H+ (R00421, EC 1.1.1.136). Catalysed by UDP-N-acetyl-D-glucosamine/UDP-N-acetyl-D-galactosamine dehydrogenase: H3H32_26330.
2) UDP-N-acetyl-2-amino-2-deoxy-D-glucuronate <=> UDP-N-acetyl-D-galactosaminuronic acid. Reaction R08706. No gene is listed for this step.
3) From the substrate of step 1: UDP-N-acetyl-alpha-D-glucosamine <=> UDP-N-acetyl-D-galactosamine. Reaction R00418. No gene is listed for this step.
4) UDP-N-acetyl-D-galactosamine => UDP-N-acetyl-D-galactosaminuronic acid. UDP-N-acetyl-D-galactosamine + 2 NAD+ + H2O <=> UDP-N-acetyl-D-galactosaminuronic acid + 2 NADH + 2 H+ (R06894, EC 1.1.1.-). Catalysed by UDP-N-acetyl-D-glucosamine/UDP-N-acetyl-D-galactosamine dehydrogenase: H3H32_26330.

[Further reactions]
UDP-N-acetyl-alpha-D-glucosamine => UDP-2-acetamido-2,6-dideoxy-beta-L-arabino-hexos-4-ulose. UDP-N-acetyl-alpha-D-glucosamine <=> UDP-2-acetamido-2,6-dideoxy-beta-L-arabino-hexos-4-ulose + H2O (R09697, EC 4.2.1.115). Catalysed by UDP-N-acetylglucosamine 4,6-dehydratase: pseB (H3H32_22210).
Pseudaminic acid => CMP-pseudaminic acid. Pseudaminic acid + CTP <=> CMP-pseudaminic acid + Diphosphate (R09843, EC 2.7.7.81). Catalysed by pseudaminic acid cytidylyltransferase: pseF (H3H32_22220).
CDP-3,6-dideoxy-D-glucose <=> CDP-3,6-dideoxy-D-mannose (R04266, EC 5.1.3.10). Catalysed by CDP-paratose 2-epimerase: H3H32_19510, H3H32_31630.
1,6-Anhydro-N-acetyl-beta-muramate => N-Acetylmuramic acid 6-phosphate. ATP + 1,6-Anhydro-N-acetyl-beta-muramate + H2O <=> ADP + N-Acetylmuramic acid 6-phosphate (R12755, EC 2.7.1.170). Catalysed by anhydro-N-acetylmuramic acid kinase: H3H32_32275.
myo-Inositol => D-Glucuronate. myo-Inositol + Oxygen <=> D-Glucuronate + H2O (R01184, EC 1.13.99.1). Catalysed by inositol oxygenase: H3H32_30745.
alpha-D-Galactose => alpha-D-Galactose 1-phosphate. ATP + alpha-D-Galactose <=> ADP + alpha-D-Galactose 1-phosphate (R01092, EC 2.7.1.6). Catalysed by galactokinase: H3H32_17785, galK (H3H32_19750).
UDP-N-acetyl-alpha-D-glucosamine <=> UDP-N-acetyl-D-mannosamine (R00420, EC 5.1.3.14). Catalysed by UDP-N-acetylglucosamine 2-epimerase (non-hydrolysing): wecB (H3H32_26300).
alpha-D-Glucose 6-phosphate <=> D-Fructose 6-phosphate (R13199, EC 5.3.1.9). Catalysed by glucose-6-phosphate isomerase: pgi (H3H32_01860).
UDP-L-arabinose <=> UDP-L-arabinofuranose (R09009, EC 5.4.99.9). Catalysed by UDP-galactopyranose mutase: glf.
D-Fructose => D-Fructose 6-phosphate. ATP + D-Fructose <=> ADP + D-Fructose 6-phosphate (R00760, EC 2.7.1.4). Catalysed by fructokinase: H3H32_02545, H3H32_14730, H3H32_16000, H3H32_18770, H3H32_20570.

Name of this pathway: Biosynthesis of nucleotide sugars - Spirosoma foliorum
KEGG pathway sfol01250
Class: Pathway map

[Modules complete in this genome]
CMP-KDO biosynthesis, ribulose-5P => CMP-KDO (M00063)
ADP-LDmanHep biosynthesis, sedoheptulose-7P => ADP-LDmanHep (M00064)
UDP-Glc biosynthesis, Glc => UDP-Glc (M00549)
dTDP-L-Rha biosynthesis, Glc-1P => dTDP-L-Rha (M00793)
GDP-L-Fuc biosynthesis, GDP-Man => GDP-L-Fuc (M01016)
UDP-GlcA/GalA biosynthesis, UDP-Glc => UDP-GlcA => UDP-GalA (M00999)
UDP-Galf biosynthesis, UDP-Glc => UDP-Galf (M01004)
GDP-Man biosynthesis, Fru-6P => GDP-Man (M01000)
